Synthesis and degradation of ketone bodies in Helicobacter pylori Shi112
Subsystem of Path2Models BMID000000142699, a genome-scale metabolic model of Helicobacter pylori Shi112. It holds 2 reactions and 3 genes.
The model assigns no subsystems; reactions are grouped by the KEGG pathway of their KEGG reaction, so a group may be only a fragment of its pathway. Arrows are two-way because the pipeline did not curate directions.

reaction | equation | compartment | EC | gene rule | PMID
succinyl-CoA:acetoacetate CoA-transferase | acetoacetate + succinyl-CoA(5-) <=> acetoacetyl-CoA(4-) + succinate(2-) | intracellular | 2.8.3.5 | HPSH112_03560 or HPSH112_03565 | -
Acetyl-CoA:acetyl-CoA C-acetyltransferase | CoA + acetoacetyl-CoA(4-) <=> 2 acetyl-CoA(4-) | intracellular | 2.3.1.16, 2.3.1.9 | HPSH112_03570 | -

Genes: HPSH112_03570, HPSH112_03560, HPSH112_03565